AGORA 1.03 Corynebacterium amycolatum SK46: Aminosugar metabolism
Organism: Corynebacterium amycolatum SK46
6 reactions and 6 genes.

1. Glutamine-Fructose-6-Phosphate Transaminase (GF6PTA), EC 2.6.1.16
   D-Fructose 6-phosphate + L-glutamine => D-Glucosamine 6-phosphate + L-glutamate(1-)  (cytosol)
   Genes: 553204.6.peg.505

2. UDP-N-Acetylglucosamine Diphosphorylase (UAGDP), EC 2.7.7.23
   N-Acetyl-D-glucosamine 1-phosphate + H+ + UTP => Diphosphate + UDP-N-acetyl-alpha-D-glucosamine(2-)  (cytosol)
   Genes: 553204.6.peg.1126

3. UDP-N-Acetylglucosamine 4-Epimerase (UAG4E), EC 5.1.3.2, 5.1.3.7
   UDP-N-acetyl-alpha-D-glucosamine(2-) <=> UDP-N-acetyl-D-galactosamine(2-)  (cytosol)
   Genes: g.2252.peg.623 or g.2252.peg.1738

4. UDP-N-acetylglucosamine acyltransferase (UAGAAT), EC 2.3.1.129
   (R)-3-Hydroxytetradecanoyl-[acyl-carrier protein] + UDP-N-acetyl-alpha-D-glucosamine(2-) <=> acyl carrier protein + UDP-3-O-(3-hydroxytetradecanoyl)-N-acetylglucosamine  (cytosol)
   Genes: unknown gene

5. UDP-N-acetylglucosamine 1-carboxyvinyltransferase (EC 2.5.1.7) (UAGCVT_r)
   Phosphoenolpyruvate + UDP-N-acetyl-alpha-D-glucosamine(2-) <=> phosphate + UDP-N-acetyl-3-O-(1-carboxyvinyl)-D-glucosamine  (cytosol)
   Genes: g.2252.peg.1081

6. UDPgalactopyranose mutase (UDPGALM), EC 5.4.99.9
   UDP-D-galactose(2-) => UDP-D-galacto-1,4-furanose  (cytosol)
   Genes: g.2252.peg.427